Model Exported from COBRA Toolbox (duartetorreserick/Genome-scale_metabolic_reconstruction): Reactions with no subsystem (part 2 of 3)
Organism: an organism or community that the file does not name
318 reactions and 411 genes.

- H2O + UMP → phosphate + uridine in the cytosol. 5-NUCLEOTID-RXN-UMP/WATER//URIDINE/Pi.22., encoded by G_PHVUL.010G137700 or G_PHVUL.003G059600 or G_PHVUL.003G152500 or G_PHVUL.003G122300 or G_PHVUL.009G220400 or G_PHVUL.009G231200 or G_PHVUL.009G058000 or G_PHVUL.005G157500 or G_PHVUL.008G089100 or G_PHVUL.007G056000 or G_PHVUL.007G137100 or G_PHVUL.002G045800.
- H2O + UMP → phosphate + uridine in the cytosol. RXNQT-4150 (EC 3.1.3.5), encoded by G_PHVUL.002G045800 or G_PHVUL.007G137100 or G_PHVUL.007G056000 or G_PHVUL.008G089100 or G_PHVUL.005G157500 or G_PHVUL.009G058000 or G_PHVUL.009G231200 or G_PHVUL.009G220400 or G_PHVUL.003G122300 or G_PHVUL.003G152500 or G_PHVUL.003G059600 or G_PHVUL.010G137700.
- H2O + sn-glycerol 3-phosphate → phosphate + glycerol in the cytosol. GLYCEROL-1-PHOSPHATASE-RXN-GLYCEROL-3P/WATER//GLYCEROL/Pi.31., encoded by G_PHVUL.003G145800 or G_PHVUL.003G145700.
- 2-phospho-D-glycerate + a [protein]-Npi-phospho-L-histidine ⇌ 2,3-diphospho-D-glycerate + a [protein]-L-histidine in the cytosol. RXN-15510, encoded by G_PHVUL.009G029000 or G_PHVUL.008G171600 or G_PHVUL.004G070300 or G_PHVUL.007G182800 or G_PHVUL.002G261600.
- 2 H2O + dATP → 2 H+ + 2 phosphate + dAMP in the cytosol. RXN-14024-DATP/WATER//DAMP/Pi/PROTON.27., encoded by G_PHVUL.002G120700 or G_PHVUL.002G084900 or G_PHVUL.006G017211 or G_PHVUL.001G096900 or G_PHVUL.001G100100 or G_PHVUL.001G099900 or G_PHVUL.004G077550 or G_PHVUL.003G279000 or G_PHVUL.003G202500.
- H2O + dATP ⇌ H+ + diphosphate + dAMP in the cytosol. NUCLEOTIDE-PYROPHOSPHATASE-RXN-DATP/WATER//DAMP/PPI/PROTON.28., encoded by G_PHVUL.003G210800 or G_PHVUL.011G014800 or G_PHVUL.004G176900 or G_PHVUL.007G236950 or G_PHVUL.002G303900.
- carbamoyl phosphate → H+ + phosphate + cyanate in the cytosol. RXN-17753, no gene assigned.
- 3 H+ + hydrogencarbonate + cyanate → 2 CO2 + ammonium in the cytosol. Cyanate aminohydrolase (EC 4.2.1.104), encoded by G_PHVUL.007G275000.
- H2O + beta-D-glucopyranosyl abscisate → H+ + beta-D-glucopyranose + 2-cis-abscisate in the cytosol. RXN-11469-CPD-7727/WATER//CPD-693/GLC/PROTON.35., no gene assigned.
- NAD+ + (2E,6E)-farnesol ⇌ H+ + NADH + (2E,6E)-farnesal in the cytosol. (2E,6E)-farnesol:NAD+ 1-oxidoreductase (EC 1.1.1.354), encoded by G_PHVUL.009G064000 or G_PHVUL.011G038600 or G_PHVUL.006G222201 or G_PHVUL.001G167100 or G_PHVUL.001G067300 or G_PHVUL.001G064000 or G_PHVUL.007G154200 or G_PHVUL.004G136700 or G_PHVUL.008G207900 or G_PHVUL.008G207800 or G_PHVUL.008G207700 or G_PHVUL.008G104700 or G_PHVUL.L002337 or G_PHVUL.011G018000 or G_PHVUL.009G134700 or G_PHVUL.009G149500.
- H2O + propanoyl-CoA → H+ + coenzyme A + propanoate in the cytosol. THIOESTER-RXN-PROPIONYL-COA/WATER//PROPIONATE/CO-A/PROTON.44., encoded by G_PHVUL.008G050200 or G_PHVUL.008G065700 or G_PHVUL.008G073300 or G_PHVUL.008G263600 or G_PHVUL.009G160000 or G_PHVUL.003G058900 or G_PHVUL.010G148100 or G_PHVUL.010G093700 or G_PHVUL.010G098200.
- H+ + (2S,4S)-4-hydroxy-2,3,4,5-tetrahydrodipicolinate + NADPH → H2O + (S)-2,3,4,5-tetrahydrodipicolinate + NADP+ in the cytosol. RXN-14014-DELTA1-PIPERIDEINE-2-6-DICARBOXYLATE/NADP/WATER//CPD-14443/NADPH/PROTON.72., encoded by G_PHVUL.010G108900 or G_PHVUL.007G066600 or G_PHVUL.001G003100.
- H2O + omega-carboxy-(9Z)-octadec-9-enoyl-CoA → H+ + coenzyme A + alpha,omega-9Z-octadecenedioate in the cytosol. ACYL-COA-HYDROLASE-RXN-CPD-17624/WATER//OCTADEC-9-ENE-118-DIOIC-ACID/CO-A/PROTON.58., encoded by G_PHVUL.010G098200 or G_PHVUL.010G093700 or G_PHVUL.010G148100 or G_PHVUL.003G058900 or G_PHVUL.009G160000 or G_PHVUL.008G263600 or G_PHVUL.008G073300 or G_PHVUL.008G065700 or G_PHVUL.008G050200.
- a 2-[(omega-methylsulfanyl)alkyl]malate ⇌ H2O + a 2-[(omega-methylsulfanyl)alkyl]maleate in the cytosol. RXN-18194, encoded by G_PHVUL.010G153800 or G_PHVUL.007G232000.
- H2O + a 2-[(omega-methylsulfanyl)alkyl]maleate ⇌ a 3-[(omega-methylsulfanyl)alkyl]malate in the cytosol. RXN-18195, encoded by G_PHVUL.010G153800 or G_PHVUL.007G232000.
- a 2-[(omega-methylsulfanyl)alkyl]malate ⇌ a 3-[(omega-methylsulfanyl)alkyl]malate in the cytosol. RXN-18196 (EC 4.2.1.170), encoded by G_PHVUL.007G232000 or G_PHVUL.010G153800.
- H2O + 2 NAD+ + histidinol → 3 H+ + 2 NADH + L-histidine in the cytosol. L-Histidinol:NAD+ oxidoreductase (EC 1.1.1.23), encoded by G_PHVUL.002G198300 or G_PHVUL.006G126900.
- NADP+ + 4alpha-carboxy-4beta-methyl-5alpha-cholesta-8-en-3beta-ol ⇌ NADPH + CO2 + 4alpha-methyl-5alpha-cholesta-8-en-3-one in the cytosol. RXN66-18-CPD-8613/NADP//CPD-8614/CARBON-DIOXIDE/NADPH.45., encoded by G_PHVUL.001G000700 or G_PHVUL.011G053200 or G_PHVUL.009G084200.
- NAD+ + 4alpha-carboxy-4beta-methyl-5alpha-cholesta-8-en-3beta-ol ⇌ NADH + CO2 + 4alpha-methyl-5alpha-cholesta-8-en-3-one in the cytosol. RXN66-18-CPD-8613/NAD//CPD-8614/CARBON-DIOXIDE/NADH.43., encoded by G_PHVUL.001G000700 or G_PHVUL.011G053200 or G_PHVUL.009G084200.
- H+ + NADPH + 7,8-dihydrofolate monoglutamate → NADP+ + 5,6,7,8-tetrahydrofolate in the cytosol. DIHYDROFOLATEREDUCT-RXN-THF/NADP//DIHYDROFOLATE/NADPH/PROTON.37., encoded by G_PHVUL.009G022100 or G_PHVUL.011G043000 or G_PHVUL.008G178800 or G_PHVUL.001G102300.
- H2O + 16-hydroxypalmitoyl-CoA → H+ + coenzyme A + 16-hydroxypalmitate in the cytosol. ACYL-COA-HYDROLASE-RXN-CPD-17621/WATER//16-HYDROXYPALMITATE/CO-A/PROTON.49., encoded by G_PHVUL.010G098200 or G_PHVUL.010G093700 or G_PHVUL.010G148100 or G_PHVUL.003G058900 or G_PHVUL.009G160000 or G_PHVUL.008G263600 or G_PHVUL.008G073300 or G_PHVUL.008G065700 or G_PHVUL.008G050200.
- NADP+ + galactitol ⇌ H+ + NADPH + alpha-D-galactopyranose in the cytosol. RXN-12078-GALACTITOL/NADP//ALPHA-D-GALACTOSE/NADPH/PROTON.48., encoded by G_PHVUL.010G016600 or G_PHVUL.010G016900 or G_PHVUL.010G017000 or G_PHVUL.010G017400 or G_PHVUL.010G016700 or G_PHVUL.010G017200 or G_PHVUL.010G017300 or G_PHVUL.010G016800 or G_PHVUL.010G017100 or G_PHVUL.011G007600 or G_PHVUL.008G091300.
- aldehydo-D-galactose ⇌ alpha-D-galactopyranose in the cytosol. RXN-14409-CPD-15590//ALPHA-D-GALACTOSE.29., no gene assigned.
- NADP+ + UDP-N-acetyl-beta-L-pneumosamine ⇌ H+ + NADPH + UDP-2-acetamido-2,6-dideoxy-beta-L-lyxo-4-hexulose in the cytosol. RXN-14760-CPD-15643/NADP//CPD-15642/NADPH/PROTON.39., encoded by G_PHVUL.001G101300.
- NAD+ + UDP-N-acetyl-beta-L-pneumosamine ⇌ H+ + NADH + UDP-2-acetamido-2,6-dideoxy-beta-L-lyxo-4-hexulose in the cytosol. RXN-14760-CPD-15643/NAD//CPD-15642/NADH/PROTON.37., encoded by G_PHVUL.001G101300.
- ubiquinone-6 + 9,9'-di-cis-zeta-carotene → 7,9,9'-cis-neurosporene + ubiquinol-6 in the cytosol. RXN-11356-CPD-7526/UBIQUINONE-6//CPD-7524/UBIQUINOL-30.45., encoded by G_PHVUL.007G186000.
- 7,9,9'-cis-neurosporene + ubiquinone-6 → prolycopene + ubiquinol-6 in the cytosol. RXN-11357-CPD-7524/UBIQUINONE-6//CPD-7496/UBIQUINOL-30.45., encoded by G_PHVUL.007G186000.
- 2 ubiquinone-6 + 9,9'-di-cis-zeta-carotene ⇌ prolycopene + 2 ubiquinol-6 in the cytosol. RXN-12242-CPD-7526/UBIQUINONE-6//CPD-7496/UBIQUINOL-30.45., encoded by G_PHVUL.007G186000.
- ADP + phosphate + glutaryl-CoA → ATP + coenzyme A + glutarate in the cytosol. RXNQT-1 (EC 6.2.1.-), no gene assigned.
- an oxidized electron carrier + glutarate → a reduced two electron carrier + (E)-glutaconate in the cytosol. RXNQT-2 (EC 1.3.-.-), no gene assigned.
- H+ + NADPH + an oxidized electron carrier ⇌ NADP+ + a reduced two electron carrier in the cytosol. NADPH dehydrogenase (EC 1.6.99.1), encoded by G_PHVUL.003G263200 or G_PHVUL.002G108000.
- H+ + NADH + an oxidized electron carrier ⇌ NAD+ + a reduced two electron carrier in the cytosol. DPNH diaphorase (EC 1.6.99.3), encoded by G_PHVUL.003G234500 or G_PHVUL.009G072400 or G_PHVUL.009G076900 or G_PHVUL.005G179400 or G_PHVUL.011G056532 or G_PHVUL.011G124215 or G_PHVUL.008G260300 or G_PHVUL.007G274700 or G_PHVUL.001G229000 or G_PHVUL.001G033900 or G_PHVUL.006G187900 or G_PHVUL.L002046 or G_PHVUL.002G286100.
- H2O + (E)-glutaconate → (R)-2-hydroxyglutarate in the cytosol. RXNQT-3 (EC 4.2.1.-), no gene assigned.
- H+ + NADPH + oxygen + aurachin C → H2O + NADP+ + aurachin C epoxide in the cytosol. RXN-15029-CPD-7733/NADPH/OXYGEN-MOLECULE/PROTON//CPD-15913/NADP/WATER.60., encoded by G_PHVUL.007G016700 or G_PHVUL.001G053900 or G_PHVUL.002G000800.
- H+ + (S)-3-methyl-2-oxopentanoate + a [BCAA dehydrogenase E2 protein] N6-lipoyl-L-lysine ⇌ CO2 + an [apo BCAA dehydrogenase E2 protein] N6-S-[2-methylbutanoyl]dihydrolipoyl-L-lysine in the cytosol. 2-oxoisocaproate dehydrogenase (EC 1.2.4.4), no gene assigned.
- 2-methylbutanoyl-CoA + an [apo BCAA dehydrogenase E2 protein] N6-dihydrolipoyl-L-lysine ⇌ coenzyme A + an [apo BCAA dehydrogenase E2 protein] N6-S-[2-methylbutanoyl]dihydrolipoyl-L-lysine in the cytosol. MBCOA-DHLIPOAMIDE-RXN (EC 2.3.1.168), no gene assigned.
- H2O + dATP → H+ + phosphate + dADP in the cytosol. NUCLEOSIDE-TRIPHOSPHATASE-RXN-DATP/WATER//DADP/Pi/PROTON.27., encoded by G_PHVUL.005G092700 or G_PHVUL.002G116601 or G_PHVUL.003G202500 or G_PHVUL.003G279000 or G_PHVUL.004G077550 or G_PHVUL.001G099900 or G_PHVUL.001G100100 or G_PHVUL.001G096900 or G_PHVUL.006G017211 or G_PHVUL.002G084900 or G_PHVUL.002G120700.
- H2O + dADP → H+ + phosphate + dAMP in the cytosol. NUCLEOSIDE-DIPHOSPHATASE-RXN-DADP/WATER//DAMP/Pi/PROTON.27., encoded by G_PHVUL.003G202500 or G_PHVUL.003G279000 or G_PHVUL.004G077550 or G_PHVUL.001G099900 or G_PHVUL.001G100100 or G_PHVUL.001G096900 or G_PHVUL.006G017211 or G_PHVUL.002G084900 or G_PHVUL.002G120700.
- ATP + (R)-lipoate + a [lipoyl-carrier protein]-L-lysine → H+ + AMP + diphosphate + a [lipoyl-carrier protein]-N6-[(R)-lipoyl]-L-lysine in the cytosol. RXN-17127 (EC 6.3.1.20), encoded by G_PHVUL.008G037200.
- H+ + NADPH + a (2E)-icos-2-enoyl-[acp] → NADP+ + an arachidoyl-[acp] in the cytosol. ENOYL-ACP-REDUCT-NADPH-RXN-Arachidoyl-ACPs/NADP//NADPH/trans-delta2-arachidoyl-ACPs/PROTON.64., encoded by G_PHVUL.L001386.
- 2 H+ + NADPH + (S)-1-pyrroline-5-carboxylate → NADP+ + L-proline in the cytosol. PYRROLINECARBREDUCT-RXN-PRO/NADP//L-DELTA1-PYRROLINE_5-CARBOXYLATE/NADPH/PROTON.56., encoded by G_PHVUL.001G124300.
- NAD+ + L-proline ⇌ 2 H+ + NADH + 1-pyrroline-2-carboxylate in the cytosol. PYRROLINE-2-CARBOXYLATE-REDUCTASE-RXN-PRO/NAD//DELTA1-PYRROLINE_2-CARBOXYLATE/NADH/PROTON.52., encoded by G_PHVUL.007G075300.
- NADP+ + L-proline ⇌ 2 H+ + NADPH + 1-pyrroline-2-carboxylate in the cytosol. PYRROLINE-2-CARBOXYLATE-REDUCTASE-RXN-PRO/NADP//DELTA1-PYRROLINE_2-CARBOXYLATE/NADPH/PROTON.54., encoded by G_PHVUL.007G075300.
- CTP + phytyl monophosphate → phytyl diphosphate + CDP in the cytosol. RXN-7763-CPD-7025/CTP//PHYTYL-PYROPHOSPHATE/CDP.39., no gene assigned.
- 2 H+ + 2 NADPH + 2 oxygen + chlorophyllide a → 3 H2O + 2 NADP+ + chlorophyllide b in the cytosol. RXN-13398 (EC 1.14.13.122), encoded by G_PHVUL.008G167850 or G_PHVUL.008G161000 or G_PHVUL.L001769.
- aldehydo-D-galactose ⇌ beta-D-galactopyranose in the cytosol. RXN-14409-CPD-15590//GALACTOSE.21., no gene assigned.
- NADP+ + galactitol ⇌ H+ + NADPH + beta-D-galactopyranose in the cytosol. RXN-12078-GALACTITOL/NADP//GALACTOSE/NADPH/PROTON.40., encoded by G_PHVUL.010G016600 or G_PHVUL.010G016900 or G_PHVUL.010G017000 or G_PHVUL.010G017400 or G_PHVUL.010G016700 or G_PHVUL.010G017200 or G_PHVUL.010G017300 or G_PHVUL.010G016800 or G_PHVUL.010G017100 or G_PHVUL.011G007600 or G_PHVUL.008G091300.
- H+ + 2-oxobutanoate → CO2 + 1-propanal in the cytosol. PYRUVATE-DECARBOXYLASE-RXN-2-OXOBUTANOATE/PROTON//CPD-665/CARBON-DIOXIDE.46., encoded by G_PHVUL.010G078000 or G_PHVUL.008G095400 or G_PHVUL.006G177600.
- H2O + NAD+ + 1-propanal → 2 H+ + NADH + propanoate in the cytosol. RXN-4142-CPD-665/NAD/WATER//PROPIONATE/NADH/PROTON.42., encoded by G_PHVUL.L009143 or G_PHVUL.002G275200 or G_PHVUL.001G072600 or G_PHVUL.004G018000 or G_PHVUL.011G059400 or G_PHVUL.009G226700 or G_PHVUL.009G126400 or G_PHVUL.003G258500 or G_PHVUL.003G113500 or G_PHVUL.003G199100 or G_PHVUL.003G052500 or G_PHVUL.002G314000 or G_PHVUL.002G072100 or G_PHVUL.002G314100 or G_PHVUL.004G162300 or G_PHVUL.004G162200.
- alpha-D-mannopyranose 6-phosphate → alpha-D-mannose 1-phosphate in the cytosol. PHOSMANMUT-RXN-MANNOSE-1P//MANNOSE-6P.23., encoded by G_PHVUL.008G068100 or G_PHVUL.007G094900 or G_PHVUL.002G096000.
- a [protein]-L-lysine + an [E1 ubiquitin-activating enzyme]-S-ubiquitinyl-L-cysteine ⇌ H+ + a [protein]-N6-monoubiquitinyl-L-lysine + an [E1 ubiquitin-activating enzyme]-L-cysteine in the cytosol. RXN-16302 (EC 2.3.2.24), encoded by G_PHVUL.002G183500 or G_PHVUL.002G233800 or G_PHVUL.002G320000 or G_PHVUL.006G185400 or G_PHVUL.001G193800 or G_PHVUL.007G018800 or G_PHVUL.007G270100 or G_PHVUL.011G157600 or G_PHVUL.005G072300 or G_PHVUL.003G020400 or G_PHVUL.003G115300 or G_PHVUL.003G115400.
- dCTP + phytyl monophosphate → phytyl diphosphate + dCDP in the cytosol. RXN-7763-CPD-7025/DCTP//PHYTYL-PYROPHOSPHATE/DCDP.41., no gene assigned.
- ammonium + D-ribose 5-phosphate + D-glyceraldehyde 3-phosphate ⇌ H+ + 4 H2O + phosphate + pyridoxal 5'-phosphate in the cytosol. D-ribose 5-phosphate,D-glyceraldehyde 3-phosphate pyridoxal 5'-phosphate-lyase, encoded by G_PHVUL.010G001900 or G_PHVUL.006G171100.
- ammonium + aldehydo-D-ribose 5-phosphate + D-glyceraldehyde 3-phosphate ⇌ H+ + 4 H2O + phosphate + pyridoxal 5'-phosphate in the cytosol. RXN-12590-CPD-15895/GAP/AMMONIUM//PYRIDOXAL_PHOSPHATE/Pi/PROTON/WATER.60., encoded by G_PHVUL.010G001900 or G_PHVUL.006G171100.
- NAD+ + testosterone ⇌ H+ + NADH + androst-4-ene-3,17-dione in the cytosol. 1.1.1.51-RXN-TESTOSTERONE/NAD//ANDROST4ENE/NADH/PROTON.42., encoded by G_PHVUL.009G067700 or G_PHVUL.001G216000 or G_PHVUL.001G216200 or G_PHVUL.001G216100.
- H+ + NADPH + androst-4-ene-3,17-dione → NADP+ + 5alpha-androstane-3,17-dione in the cytosol. 1.3.99.5-RXN-CPD-342/NADP//ANDROST4ENE/NADPH/PROTON.39., encoded by G_PHVUL.008G108600 or G_PHVUL.004G094000 or G_PHVUL.004G094100.
- H2O + dUTP → H+ + phosphate + dUDP in the cytosol. NUCLEOSIDE-TRIPHOSPHATASE-RXN-DUTP/WATER//DUDP/Pi/PROTON.27., encoded by G_PHVUL.005G092700 or G_PHVUL.002G116601 or G_PHVUL.003G202500 or G_PHVUL.003G279000 or G_PHVUL.004G077550 or G_PHVUL.001G099900 or G_PHVUL.001G100100 or G_PHVUL.001G096900 or G_PHVUL.006G017211 or G_PHVUL.002G084900 or G_PHVUL.002G120700.
- H2O + dUDP → H+ + phosphate + dUMP in the cytosol. NUCLEOSIDE-DIPHOSPHATASE-RXN-DUDP/WATER//DUMP/Pi/PROTON.27., encoded by G_PHVUL.003G202500 or G_PHVUL.003G279000 or G_PHVUL.004G077550 or G_PHVUL.001G099900 or G_PHVUL.001G100100 or G_PHVUL.001G096900 or G_PHVUL.006G017211 or G_PHVUL.002G084900 or G_PHVUL.002G120700.
- carbonic acid ⇌ H+ + hydrogencarbonate in the cytosol. RXN-18031, no gene assigned.
- H+ + H2O + carbamate ⇌ ammonium + hydrogencarbonate in the cytosol. RXN-19659, no gene assigned.
- NAD+ + 4alpha-carboxy-5alpha-cholesta-8-en-3beta-ol → NADH + CO2 + 5alpha-cholesta-8-en-3-one in the cytosol. RXN-13926-CPD-8619/NAD//CPD-8620/CARBON-DIOXIDE/NADH.43., encoded by G_PHVUL.009G084200 or G_PHVUL.011G053200 or G_PHVUL.001G000700.
- NAD+ + 4alpha-carboxy-5alpha-cholesta-8-en-3beta-ol ⇌ NADH + CO2 + 5alpha-cholesta-8-en-3-one in the cytosol. RXN66-23-CPD-8619/NAD//CPD-8620/CARBON-DIOXIDE/NADH.43., encoded by G_PHVUL.001G000700 or G_PHVUL.011G053200 or G_PHVUL.009G084200.
- NADP+ + 4alpha-carboxy-5alpha-cholesta-8-en-3beta-ol ⇌ NADPH + CO2 + 5alpha-cholesta-8-en-3-one in the cytosol. RXN66-23-CPD-8619/NADP//CPD-8620/CARBON-DIOXIDE/NADPH.45., encoded by G_PHVUL.001G000700 or G_PHVUL.011G053200 or G_PHVUL.009G084200.
- 2 NAD+ + (-)-secoisolariciresinol ⇌ 2 H+ + 2 NADH + (-)-matairesinol in the cytosol. (-)-secoisolariciresinol:NAD+ oxidoreductase (EC 1.1.1.331), encoded by G_PHVUL.008G022500.
- H+ + NADPH + oxygen + aurachin C ⇌ H2O + NADP+ + 4-hydroxy-2-methyl-3-oxo-4-farnesyl-3,4-dihydroquinoline-1-oxide in the cytosol. RXN-17335-CPD-7733/NADPH/OXYGEN-MOLECULE/PROTON//CPD-18733/NADP/WATER.60., encoded by G_PHVUL.002G000800 or G_PHVUL.001G053900 or G_PHVUL.007G016700.
- H+ + NADH + oxygen + aurachin C ⇌ H2O + NAD+ + 4-hydroxy-2-methyl-3-oxo-4-farnesyl-3,4-dihydroquinoline-1-oxide in the cytosol. RXN-17335-CPD-7733/NADH/OXYGEN-MOLECULE/PROTON//CPD-18733/NAD/WATER.58., encoded by G_PHVUL.002G000800 or G_PHVUL.001G053900 or G_PHVUL.007G016700.
- 2 H2O + GTP → 2 H+ + 2 phosphate + GMP in the cytosol. RXN-14024-GTP/WATER//GMP/Pi/PROTON.25., encoded by G_PHVUL.002G120700 or G_PHVUL.002G084900 or G_PHVUL.006G017211 or G_PHVUL.001G096900 or G_PHVUL.001G100100 or G_PHVUL.001G099900 or G_PHVUL.004G077550 or G_PHVUL.003G279000 or G_PHVUL.003G202500.
- H2O + GTP ⇌ H+ + diphosphate + GMP in the cytosol. NUCLEOTIDE-PYROPHOSPHATASE-RXN-GTP/WATER//GMP/PPI/PROTON.26., encoded by G_PHVUL.003G210800 or G_PHVUL.011G014800 or G_PHVUL.004G176900 or G_PHVUL.007G236950 or G_PHVUL.002G303900.
- NAD+ + (2R,3S)-3-isopropylmalate → NADH + CO2 + 4-methyl-2-oxopentanoate in the cytosol. 3-isopropylmalate dehydrogenase (EC 1.1.1.85), encoded by G_PHVUL.009G144500 or G_PHVUL.005G181600 or G_PHVUL.011G145300 or G_PHVUL.004G151000.
- L-galactono-1,4-lactone + 2 an oxidized cytochrome c4 → 3 H+ + L-ascorbate + 2 a reduced cytochrome c4 in the cytosol. GALACTONOLACTONE-DEHYDROGENASE-RXN-CPD-330/Oxidized-cytochromes-C4//ASCORBATE/Reduced-cytochromes-C4/PROTON.73., encoded by G_PHVUL.007G247900.
- L-ascorbate + 2 an oxidized cytochrome c4 → H+ + L-dehydro-ascorbate + 2 a reduced cytochrome c4 in the cytosol. RXN-12876-ASCORBATE/Oxidized-cytochromes-C4//L-DEHYDRO-ASCORBATE/Reduced-cytochromes-C4/PROTON.85., no gene assigned.
- 2 an oxidized cytochrome c554 + L-ascorbate → H+ + L-dehydro-ascorbate + 2 a reduced cytochrome c554 in the cytosol. RXN-12876-ASCORBATE/Cytochromes-C554-Ox//L-DEHYDRO-ASCORBATE/Cytochromes-C554-Red/PROTON.79., no gene assigned.
- 2 an oxidized CycA1 cytochrome + L-ascorbate → H+ + L-dehydro-ascorbate + 2 a reduced CycA1 cytochrome in the cytosol. RXN-12876-ASCORBATE/Oxidized-CycA1-cytochromes//L-DEHYDRO-ASCORBATE/Reduced-CycA1-cytochromes/PROTON.91., no gene assigned.
- H2O + dCTP → H+ + phosphate + dCDP in the cytosol. NUCLEOSIDE-TRIPHOSPHATASE-RXN-DCTP/WATER//DCDP/Pi/PROTON.27., encoded by G_PHVUL.005G092700 or G_PHVUL.002G116601 or G_PHVUL.003G202500 or G_PHVUL.003G279000 or G_PHVUL.004G077550 or G_PHVUL.001G099900 or G_PHVUL.001G100100 or G_PHVUL.001G096900 or G_PHVUL.006G017211 or G_PHVUL.002G084900 or G_PHVUL.002G120700.
- 2 H2O + dTTP → 2 H+ + 2 phosphate + dTMP in the cytosol. RXN-14024-TTP/WATER//TMP/Pi/PROTON.25., encoded by G_PHVUL.002G120700 or G_PHVUL.002G084900 or G_PHVUL.006G017211 or G_PHVUL.001G096900 or G_PHVUL.001G100100 or G_PHVUL.001G099900 or G_PHVUL.004G077550 or G_PHVUL.003G279000 or G_PHVUL.003G202500.
- H2O + dTTP ⇌ H+ + diphosphate + dTMP in the cytosol. NUCLEOTIDE-PYROPHOSPHATASE-RXN-TTP/WATER//TMP/PPI/PROTON.26., encoded by G_PHVUL.003G210800 or G_PHVUL.011G014800 or G_PHVUL.004G176900 or G_PHVUL.007G236950 or G_PHVUL.002G303900.
- H2O + propanoyl-CoA → H+ + coenzyme A + propanoate in the cytosol. ACYL-COA-HYDROLASE-RXN-PROPIONYL-COA/WATER//PROPIONATE/CO-A/PROTON.44., encoded by G_PHVUL.010G098200 or G_PHVUL.010G093700 or G_PHVUL.010G148100 or G_PHVUL.003G058900 or G_PHVUL.009G160000 or G_PHVUL.008G263600 or G_PHVUL.008G073300 or G_PHVUL.008G065700 or G_PHVUL.008G050200.
- H2O + oxygen + cinnamaldehyde → H+ + cinnamate + hydrogen peroxide in the cytosol. RXN-8089 (EC 1.2.3.9), encoded by G_PHVUL.002G066900 or G_PHVUL.002G311300 or G_PHVUL.006G098100 or G_PHVUL.001G009200 or G_PHVUL.004G168600 or G_PHVUL.008G210000 or G_PHVUL.008G209900 or G_PHVUL.L001845 or G_PHVUL.009G171700 or G_PHVUL.009G014800 or G_PHVUL.009G014900.
- phytyl monophosphate + dUTP → phytyl diphosphate + dUDP in the cytosol. RXN-7763-CPD-7025/DUTP//PHYTYL-PYROPHOSPHATE/DUDP.41., no gene assigned.
- H+ + NADPH + oxygen → NADP+ + hydrogen peroxide in the cytosol. RXN-10745-NADPH/PROTON/OXYGEN-MOLECULE//HYDROGEN-PEROXIDE/NADP.53., encoded by G_PHVUL.003G106301 or G_PHVUL.003G184900 or G_PHVUL.009G224100 or G_PHVUL.009G159200 or G_PHVUL.008G100700 or G_PHVUL.007G196800 or G_PHVUL.006G090200 or G_PHVUL.002G160700 or G_PHVUL.002G293700 or G_PHVUL.002G279700.
- H2O + coniferin → coniferyl alcohol + alpha-D-glucopyranose in the cytosol. CONIFERIN-BETA-GLUCOSIDASE-RXN-CPD-1777/WATER//CONIFERYL-ALCOHOL/ALPHA-GLUCOSE.48., no gene assigned.
- H+ + H2O + (Z)-3-ureidoacrylate peracid → CO2 + ammonium + (Z)-3-peroxyaminoacrylate in the cytosol. (Z)-3-ureidoacrylate peracid amidohydrolase (EC 3.5.1.110), encoded by G_PHVUL.010G147700 or G_PHVUL.010G147800.
- 2 H+ + NADH + (S)-1-pyrroline-5-carboxylate → NAD+ + L-proline in the cytosol. PYRROLINECARBREDUCT-RXN-PRO/NAD//L-DELTA1-PYRROLINE_5-CARBOXYLATE/NADH/PROTON.54., encoded by G_PHVUL.001G124300.
- 2 H2O + dUTP → 2 H+ + 2 phosphate + dUMP in the cytosol. RXN-14024-DUTP/WATER//DUMP/Pi/PROTON.27., encoded by G_PHVUL.002G120700 or G_PHVUL.002G084900 or G_PHVUL.006G017211 or G_PHVUL.001G096900 or G_PHVUL.001G100100 or G_PHVUL.001G099900 or G_PHVUL.004G077550 or G_PHVUL.003G279000 or G_PHVUL.003G202500.
- NAD+ + UDP-N-acetyl-beta-L-pneumosamine ⇌ H+ + NADH + UDP-2-acetamido-2,6-dideoxy-beta-L-arabino-hex-4-ulose in the cytosol. RXN-14994-CPD-15643/NAD//CPD-10750/NADH/PROTON.37., encoded by G_PHVUL.001G101300.
- NADP+ + UDP-N-acetyl-beta-L-pneumosamine ⇌ H+ + NADPH + UDP-2-acetamido-2,6-dideoxy-beta-L-arabino-hex-4-ulose in the cytosol. RXN-14994-CPD-15643/NADP//CPD-10750/NADPH/PROTON.39., encoded by G_PHVUL.001G101300.
- NAD+ + (E)-2-pentenol ⇌ H+ + NADH + (E)-2-pentenal in the cytosol. ALCOHOL-DEHYDROG-GENERIC-RXN-CPD-13229/NAD//CPD-13228/NADH/PROTON.37., encoded by G_PHVUL.009G149500 or G_PHVUL.009G134700 or G_PHVUL.011G018000 or G_PHVUL.L002337 or G_PHVUL.008G104700 or G_PHVUL.008G207700 or G_PHVUL.008G207800 or G_PHVUL.008G207900 or G_PHVUL.004G136700 or G_PHVUL.007G154200 or G_PHVUL.001G064000 or G_PHVUL.001G067300 or G_PHVUL.001G167100 or G_PHVUL.006G222201.
- NADP+ + (R)-glycerate → H+ + NADPH + hydroxypyruvate in the cytosol. HYDROXYPYRUVATE-REDUCTASE-RXN-GLYCERATE/NADP//OH-PYR/NADPH/PROTON.36., encoded by G_PHVUL.010G087300 or G_PHVUL.010G149000 or G_PHVUL.010G087100 or G_PHVUL.010G086901 or G_PHVUL.005G002200 or G_PHVUL.007G019300.
- H+ + NADH + oxygen + aurachin C → H2O + NAD+ + aurachin C epoxide in the cytosol. RXN-15029-CPD-7733/NADH/OXYGEN-MOLECULE/PROTON//CPD-15913/NAD/WATER.58., encoded by G_PHVUL.007G016700 or G_PHVUL.001G053900 or G_PHVUL.002G000800.
- NADP+ + (R)-glycerate ⇌ H+ + NADPH + tartronate semialdehyde in the cytosol. TSA-REDUCT-RXN-GLYCERATE/NADP//TARTRONATE-S-ALD/NADPH/PROTON.46., encoded by G_PHVUL.002G308500 or G_PHVUL.002G249900.
- aldehydo-D-xylose ⇌ alpha-D-xylopyranose in the cytosol. RXN-14503-CPD-15377//XYLOSE.18., no gene assigned.
- alpha-D-xylopyranose ⇌ D-xylulose in the cytosol. XYLISOM-RXN-XYLOSE//D-XYLULOSE.19., encoded by G_PHVUL.003G148700.
- beta-D-xylopyranose ⇌ D-xylulose in the cytosol. XYLISOM-RXN-BETA-D-XYLOSE//D-XYLULOSE.26., encoded by G_PHVUL.003G148700.
- aldehydo-D-xylose ⇌ D-xylulose in the cytosol. XYLISOM-RXN-CPD-15377//D-XYLULOSE.22., encoded by G_PHVUL.003G148700.
- NADP+ + xylitol ⇌ H+ + NADPH + alpha-D-xylopyranose in the cytosol. RXN-8773-XYLITOL/NADP//XYLOSE/NADPH/PROTON.34., encoded by G_PHVUL.008G091300.
- NADP+ + alpha-D-xylopyranose ⇌ H+ + NADPH + D-xylono-1,5-lactone in the cytosol. D-XYLOSE-1-DEHYDROGENASE-NADP+-RXN-XYLOSE/NADP//CPD-360/NADPH/PROTON.34., encoded by G_PHVUL.004G087200 or G_PHVUL.004G134400 or G_PHVUL.004G087400.
- NADP+ + beta-D-xylopyranose ⇌ H+ + NADPH + D-xylono-1,5-lactone in the cytosol. D-XYLOSE-1-DEHYDROGENASE-NADP+-RXN-BETA-D-XYLOSE/NADP//CPD-360/NADPH/PROTON.41., encoded by G_PHVUL.004G087200 or G_PHVUL.004G134400 or G_PHVUL.004G087400.
- H2O + (Z)-2-methylureidoacrylate peracid ⇌ H+ + carbamate + (Z)-2-methyl-peroxyaminoacrylate in the cytosol. (Z)-2-methylureidoacrylate-peracid amidohydrolase, encoded by G_PHVUL.010G147700 or G_PHVUL.010G147800.
- coenzyme A + (11Z,14Z)-3-oxoicosadienoyl-CoA → acetyl-CoA + linoleoyl-CoA in the cytosol. RXN-20153-CPD-18/ACETYL-COA//CPD-17346/CO-A.34., encoded by G_PHVUL.007G236600 or G_PHVUL.003G011600.
- acetyl-CoA + a [protein] S-acetyl-L-cysteine ⇌ acetoacetyl-CoA + a [protein]-L-cysteine in the cytosol. RXN-20155, encoded by G_PHVUL.003G087600 or G_PHVUL.008G288400 or G_PHVUL.008G161300 or G_PHVUL.007G236600 or G_PHVUL.003G011600.
- acetyl-CoA + a [protein]-L-cysteine ⇌ coenzyme A + a [protein] S-acetyl-L-cysteine in the cytosol. RXN-20154, encoded by G_PHVUL.003G087600 or G_PHVUL.008G288400 or G_PHVUL.008G161300.
- acetyl-CoA + N-acetylneuraminate ⇌ coenzyme A + N-acetyl-9-O-acetylneuraminate in the cytosol. Acetyl-CoA:N-acetylneuraminate 9-O-acetyltransferase (EC 2.3.1.45), encoded by G_PHVUL.003G117800 or G_PHVUL.002G197200.
- acetyl-CoA + N-acetyl-beta-neuraminate ⇌ coenzyme A + N-acetyl-9-O-acetylneuraminate in the cytosol. RXN-7864-CPD0-1123/ACETYL-COA//N-ACETYL-9-O-ACETYLNEURAMINATE/CO-A.58., encoded by G_PHVUL.003G117800 or G_PHVUL.002G197200.
- acetyl-CoA + N-acetyl-beta-neuraminate ⇌ coenzyme A + N-acetyl-7-O-acetylneuraminate in the cytosol. 2.3.1.45-RXN-CPD0-1123/ACETYL-COA//CPD-1803/CO-A.36., encoded by G_PHVUL.003G117800 or G_PHVUL.002G197200.
- acetyl-CoA + N-acetylneuraminate ⇌ coenzyme A + N-acetyl-7-O-acetylneuraminate in the cytosol. 2.3.1.45-RXN, encoded by G_PHVUL.003G117800 or G_PHVUL.002G197200.
- aldehydo-D-galactose ⇌ Galactose in the cytosol. RXN-14409, no gene assigned.
- NADP+ + dTDP-4-dehydro-2,6-dideoxy-alpha-D-allose ⇌ 2 H+ + NADPH + dTDP-2,6-dideoxy-D-glycero-hex-2-enos-4-ulose in the cytosol. RXN-12940-CPD-13985/NADP//CPD-13380/NADPH/PROTON.39., encoded by G_PHVUL.007G274000.
- NAD+ + dTDP-4-dehydro-2,6-dideoxy-alpha-D-allose ⇌ 2 H+ + NADH + dTDP-2,6-dideoxy-D-glycero-hex-2-enos-4-ulose in the cytosol. RXN-12940-CPD-13985/NAD//CPD-13380/NADH/PROTON.37., encoded by G_PHVUL.007G274000.
- NADH + chlorophyll b → NAD+ + 71-hydroxychlorophyll a in the cytosol. RXN-7678-CPD-7016/NAD//CHLOROPHYLL-B/NADH.33., encoded by G_PHVUL.011G185400 or G_PHVUL.004G163900.
- L-galactono-1,4-lactone + 2 an oxidized cytochrome c554 → 3 H+ + 2 a reduced cytochrome c554 + L-ascorbate in the cytosol. GALACTONOLACTONE-DEHYDROGENASE-RXN-CPD-330/Cytochromes-C554-Ox//ASCORBATE/Cytochromes-C554-Red/PROTON.67., encoded by G_PHVUL.007G247900.